A KEGG organism pathway
Organism: Wolbachia endosymbiont of Litomosoides sigmodontis (Prokaryotes > Bacteria > Alphaproteobacteria > Wolbachia)
Genes are placed on KEGG's reference pathway by orthology. The organism may not use every step.

## Reaction sequence 1
1. 5-Phospho-alpha-D-ribose 1-diphosphate + L-Glutamine => 5-Phosphoribosylamine. 5-Phosphoribosylamine + Diphosphate + L-Glutamate <=> L-Glutamine + 5-Phospho-alpha-D-ribose 1-diphosphate + H2O (R01072, EC 2.4.2.14). Catalysed by amidophosphoribosyltransferase: GOY07_00090.
2. 5-Phosphoribosylamine => 5'-Phosphoribosylglycinamide. ATP + 5-Phosphoribosylamine + Glycine <=> ADP + Orthophosphate + 5'-Phosphoribosylglycinamide (R04144, EC 6.3.4.13). Catalysed by phosphoribosylamine---glycine ligase: purD (GOY07_03225).
3. 5'-Phosphoribosylglycinamide => 5'-Phosphoribosyl-N-formylglycinamide. 10-Formyltetrahydrofolate + 5'-Phosphoribosylglycinamide <=> Tetrahydrofolate + 5'-Phosphoribosyl-N-formylglycinamide (R04325, EC 2.1.2.2). Catalysed by phosphoribosylglycinamide formyltransferase 1: GOY07_03820.
4. 5'-Phosphoribosyl-N-formylglycinamide => 2-(Formamido)-N1-(5'-phosphoribosyl)acetamidine. ATP + 5'-Phosphoribosyl-N-formylglycinamide + L-Glutamine + H2O <=> ADP + Orthophosphate + 2-(Formamido)-N1-(5'-phosphoribosyl)acetamidine + L-Glutamate (R04463, EC 6.3.5.3). Catalysed by phosphoribosylformylglycinamidine synthase subunit PurQ / glutaminase: GOY07_00225; phosphoribosylformylglycinamidine synthase subunit PurSL: GOY07_01305.
5. 2-(Formamido)-N1-(5'-phosphoribosyl)acetamidine => Aminoimidazole ribotide. ATP + 2-(Formamido)-N1-(5'-phosphoribosyl)acetamidine <=> ADP + Orthophosphate + Aminoimidazole ribotide (R04208, EC 6.3.3.1). Catalysed by phosphoribosylformylglycinamidine cyclo-ligase: GOY07_00200.
6. Aminoimidazole ribotide => 5-Carboxyamino-1-(5-phospho-D-ribosyl)imidazole. ATP + Aminoimidazole ribotide + HCO3- <=> ADP + Orthophosphate + 5-Carboxyamino-1-(5-phospho-D-ribosyl)imidazole (R07404, EC 6.3.4.18). Catalysed by 5-(carboxyamino)imidazole ribonucleotide synthase: GOY07_02770.
7. 5-Carboxyamino-1-(5-phospho-D-ribosyl)imidazole <=> 1-(5-Phospho-D-ribosyl)-5-amino-4-imidazolecarboxylate (R07405, EC 5.4.99.18). Catalysed by 5-(carboxyamino)imidazole ribonucleotide mutase: purE (GOY07_02470).
8. 1-(5-Phospho-D-ribosyl)-5-amino-4-imidazolecarboxylate <=> 1-(5'-Phosphoribosyl)-5-amino-4-(N-succinocarboxamide)-imidazole. ATP + 1-(5-Phospho-D-ribosyl)-5-amino-4-imidazolecarboxylate + L-Aspartate <=> ADP + Orthophosphate + 1-(5'-Phosphoribosyl)-5-amino-4-(N-succinocarboxamide)-imidazole (R04591, EC 6.3.2.6). Catalysed by phosphoribosylaminoimidazole-succinocarboxamide synthase: GOY07_00205.
9. 1-(5'-Phosphoribosyl)-5-amino-4-(N-succinocarboxamide)-imidazole <=> 1-(5'-Phosphoribosyl)-5-amino-4-imidazolecarboxamide. 1-(5'-Phosphoribosyl)-5-amino-4-(N-succinocarboxamide)-imidazole <=> Fumarate + 1-(5'-Phosphoribosyl)-5-amino-4-imidazolecarboxamide (R04559, EC 4.3.2.2). Catalysed by adenylosuccinate lyase: GOY07_02080.
10. 1-(5'-Phosphoribosyl)-5-amino-4-imidazolecarboxamide => 1-(5'-Phosphoribosyl)-5-formamido-4-imidazolecarboxamide. 10-Formyltetrahydrofolate + 1-(5'-Phosphoribosyl)-5-amino-4-imidazolecarboxamide <=> Tetrahydrofolate + 1-(5'-Phosphoribosyl)-5-formamido-4-imidazolecarboxamide (R04560, EC 2.1.2.3). Catalysed by phosphoribosylaminoimidazolecarboxamide formyltransferase / IMP cyclohydrolase: purH (GOY07_02845).
11. 1-(5'-Phosphoribosyl)-5-formamido-4-imidazolecarboxamide <=> IMP. IMP + H2O <=> 1-(5'-Phosphoribosyl)-5-formamido-4-imidazolecarboxamide (R01127, EC 3.5.4.10). Catalysed by phosphoribosylaminoimidazolecarboxamide formyltransferase / IMP cyclohydrolase: purH.

## Reaction sequence 2
1. IMP => Xanthosine 5'-phosphate. IMP + NAD+ + H2O <=> Xanthosine 5'-phosphate + NADH + H+ (R01130, EC 1.1.1.205). Catalysed by IMP dehydrogenase: guaB (GOY07_03590), guaB (GOY07_03595).
2. Xanthosine 5'-phosphate => GMP. ATP + Xanthosine 5'-phosphate + Ammonia <=> AMP + Diphosphate + GMP (R01230, EC 6.3.5.2). Catalysed by GMP synthase (glutamine-hydrolysing): guaA (GOY07_00325). Alternatively: ATP + Xanthosine 5'-phosphate + L-Glutamine + H2O <=> AMP + Diphosphate + GMP + L-Glutamate (R01231, EC 6.3.5.2). Catalysed by GMP synthase (glutamine-hydrolysing): guaA.
3. GMP <=> GDP. ATP + GMP <=> ADP + GDP (R00332, EC 2.7.4.8). Catalysed by guanylate kinase: GOY07_00790.
4. GDP <=> GTP. ATP + GDP <=> ADP + GTP (R00330, EC 2.7.4.6). Catalysed by nucleoside-diphosphate kinase: GOY07_03625.

## Reaction sequence 3
1. IMP => N6-(1,2-Dicarboxyethyl)-AMP. GTP + IMP + L-Aspartate <=> GDP + Orthophosphate + N6-(1,2-Dicarboxyethyl)-AMP (R01135, EC 6.3.4.4). Catalysed by adenylosuccinate synthase: GOY07_01515.
2. N6-(1,2-Dicarboxyethyl)-AMP => AMP. N6-(1,2-Dicarboxyethyl)-AMP <=> Fumarate + AMP (R01083, EC 4.3.2.2). Catalysed by adenylosuccinate lyase: GOY07_02080.
3. AMP <=> ADP. ATP + AMP <=> 2 ADP (R00127, EC 2.7.4.3). Catalysed by adenylate kinase: GOY07_01170.
4. ADP <=> ATP. ATP + NDP <=> ADP + Nucleoside triphosphate (R00331, EC 2.7.4.6). Catalysed by nucleoside-diphosphate kinase: GOY07_03625.

## Reaction sequence 4
1. ADP => dADP. dADP + Thioredoxin disulfide + H2O <=> Thioredoxin + ADP (R02017, EC 1.17.4.1). Catalysed by ribonucleoside-diphosphate reductase alpha chain: GOY07_01355; ribonucleoside-diphosphate reductase beta chain: GOY07_01295.
2. dADP <=> dATP. ATP + dADP <=> ADP + dATP (R01137, EC 2.7.4.6). Catalysed by nucleoside-diphosphate kinase: GOY07_03625.
3. New starting compound: GDP => dGDP. dGDP + Thioredoxin disulfide + H2O <=> GDP + Thioredoxin (R02019, EC 1.17.4.1). Catalysed by ribonucleoside-diphosphate reductase alpha chain: GOY07_01355; ribonucleoside-diphosphate reductase beta chain: GOY07_01295.
4. dGDP <=> dGTP. ATP + dGDP <=> ADP + dGTP (R01857, EC 2.7.4.6). Catalysed by nucleoside-diphosphate kinase: GOY07_03625.
5. New starting compound: CDP => dCDP. dCDP + Thioredoxin disulfide + H2O <=> Thioredoxin + CDP (R02024, EC 1.17.4.1). Catalysed by ribonucleoside-diphosphate reductase alpha chain: GOY07_01355; ribonucleoside-diphosphate reductase beta chain: GOY07_01295.
6. dCDP => dCTP. ATP + dCDP <=> ADP + dCTP (R02326, EC 2.7.4.6). Catalysed by nucleoside-diphosphate kinase: GOY07_03625.
7. New starting compound: UDP => dUDP. dUDP + Thioredoxin disulfide + H2O <=> Thioredoxin + UDP (R02018, EC 1.17.4.1). Catalysed by ribonucleoside-diphosphate reductase alpha chain: GOY07_01355; ribonucleoside-diphosphate reductase beta chain: GOY07_01295.
8. dUDP => dUTP. ATP + dUDP <=> ADP + dUTP (R02331, EC 2.7.4.6). Catalysed by nucleoside-diphosphate kinase: GOY07_03625.

## Further reactions
- IMP => Inosine. IMP + H2O <=> Inosine + Orthophosphate (R01126, EC 3.1.3.5). Catalysed by 5'/3'-nucleotidase: surE (GOY07_00945).
- AMP => Adenosine. AMP + H2O <=> Adenosine + Orthophosphate (R00183, EC 3.1.3.5). Catalysed by 5'/3'-nucleotidase: surE.
- GMP => Guanosine. GMP + H2O <=> Guanosine + Orthophosphate (R01227, EC 3.1.3.5). Catalysed by 5'/3'-nucleotidase: surE.
- D-Ribose 5-phosphate => 5-Phospho-alpha-D-ribose 1-diphosphate. ATP + D-Ribose 5-phosphate <=> AMP + 5-Phospho-alpha-D-ribose 1-diphosphate (R01049, EC 2.7.6.1). Catalysed by ribose-phosphate pyrophosphokinase: prs (GOY07_00610).
- dAMP <=> dADP. ATP + dAMP <=> ADP + dADP (R01547, EC 2.7.4.3). Catalysed by adenylate kinase: GOY07_01170.
- dAMP <=> Deoxyadenosine. dAMP + H2O <=> Deoxyadenosine + Orthophosphate (R02088, EC 3.1.3.5). Catalysed by 5'/3'-nucleotidase: surE.
- Xanthosine 5'-phosphate => Xanthosine. Xanthosine 5'-phosphate + H2O <=> Xanthosine + Orthophosphate (R02719, EC 3.1.3.5). Catalysed by 5'/3'-nucleotidase: surE.
- dGMP <=> Deoxyguanosine. dGMP + H2O <=> Deoxyguanosine + Orthophosphate (R01968, EC 3.1.3.5). Catalysed by 5'/3'-nucleotidase: surE.
- dGMP <=> dGDP. ATP + dGMP <=> ADP + dGDP (R02090, EC 2.7.4.8). Catalysed by guanylate kinase: GOY07_00790.
- N6-Succino-2-amino-2'-deoxyadenylate => dZMP. N6-Succino-2-amino-2'-deoxyadenylate <=> dZMP + Fumarate (R12851, EC 4.3.2.2). Catalysed by adenylosuccinate lyase: GOY07_02080.
- dZMP => dZDP. dZMP + ATP <=> dZDP + ADP (R12852, EC 2.7.4.8). Catalysed by guanylate kinase: GOY07_00790.
- dZDP => dZTP. dZDP + ATP <=> dZTP + ADP (R12853, EC 2.7.4.6). Catalysed by nucleoside-diphosphate kinase: GOY07_03625.
- dGTP => Deoxyguanosine. dGTP + H2O <=> Deoxyguanosine + Triphosphate (R01856, EC 3.1.5.1). Catalysed by dGTPase: GOY07_03855.
- IDP <=> ITP. ATP + IDP <=> ADP + ITP (R00722, EC 2.7.4.6). Catalysed by nucleoside-diphosphate kinase: GOY07_03625.
- dIDP <=> dITP. ATP + dIDP <=> ADP + dITP (R03530, EC 2.7.4.6). Catalysed by nucleoside-diphosphate kinase: GOY07_03625.
- 3'-AMP => Adenosine. 3'-AMP + H2O <=> Adenosine + Orthophosphate (R01562, EC 3.1.3.6). Catalysed by 5'/3'-nucleotidase: surE.
- Guanosine 3'-phosphate => Guanosine. Guanosine 3'-phosphate + H2O <=> Guanosine + Orthophosphate (R02148, EC 3.1.3.6). Catalysed by 5'/3'-nucleotidase: surE.

This pathway is Purine metabolism - Wolbachia endosymbiont of Litomosoides sigmodontis.
KEGG pathway wel00230
Class: Metabolism > Nucleotide metabolism

## Modules complete in this genome
- De novo purine biosynthesis, PRPP + glutamine => IMP (M00048)
- Adenine ribonucleotide biosynthesis, IMP => ADP,ATP (M00049)
- Guanine ribonucleotide biosynthesis, IMP => GDP,GTP (M00050)
- Deoxyribonucleotide biosynthesis, ADP/GDP/CDP/UDP => dATP/dGTP/dCTP/dUTP (M00053)
- PRPP biosynthesis, ribose-5P => PRPP (M00005)
